Monobactam biosynthesis - Yersinia pseudotuberculosis IP 32953 (serotype 1)
KEGG pathway ypo00261
Organism: Yersinia pseudotuberculosis IP 32953 (serotype 1) (Prokaryotes > Bacteria > Enterobacteria > Yersinia)
The steps and any description are KEGG's general ones. This genome's genes are matched to them by orthology.
Class: Metabolism > Biosynthesis of other secondary metabolites

[Reactions]
  L-Aspartate => 4-Phospho-L-aspartate. ATP + L-Aspartate <=> ADP + 4-Phospho-L-aspartate (R00480, EC 2.7.2.4). Catalysed by aspartate kinase: BZ17_2948; bifunctional aspartokinase / homoserine dehydrogenase 1: BZ17_1955; bifunctional aspartokinase / homoserine dehydrogenase 2: BZ17_2490.
  Sulfate => Adenylyl sulfate. ATP + Sulfate <=> Diphosphate + Adenylyl sulfate (R00529, EC 2.7.7.4). Catalysed by sulfate adenylyltransferase subunit 1: cysN (BZ17_1790); sulfate adenylyltransferase subunit 2: cysD (BZ17_1791).
  Pyruvate + L-Aspartate 4-semialdehyde => (2S,4S)-4-Hydroxy-2,3,4,5-tetrahydrodipicolinate. L-Aspartate 4-semialdehyde + Pyruvate <=> (2S,4S)-4-Hydroxy-2,3,4,5-tetrahydrodipicolinate + H2O (R10147, EC 4.3.3.7). Catalysed by 4-hydroxy-tetrahydrodipicolinate synthase: dapA (BZ17_3847).
  (2S,4S)-4-Hydroxy-2,3,4,5-tetrahydrodipicolinate => 2,3,4,5-Tetrahydrodipicolinate. 2,3,4,5-Tetrahydrodipicolinate + NAD+ + H2O <=> (2S,4S)-4-Hydroxy-2,3,4,5-tetrahydrodipicolinate + NADH + H+ (R04198, EC 1.17.1.8). Catalysed by 4-hydroxy-tetrahydrodipicolinate reductase: dapB (BZ17_1934).
  (2S,4S)-4-Hydroxy-2,3,4,5-tetrahydrodipicolinate => 2,3,4,5-Tetrahydrodipicolinate. 2,3,4,5-Tetrahydrodipicolinate + NADP+ + H2O <=> (2S,4S)-4-Hydroxy-2,3,4,5-tetrahydrodipicolinate + NADPH + H+ (R04199, EC 1.17.1.8). Catalysed by 4-hydroxy-tetrahydrodipicolinate reductase: dapB.

[Other genes on the map]
  asd (BZ17_2795): aspartate-semialdehyde dehydrogenase [K00133; EC 1.2.1.11]
